Cardiolipin Biosynthesis CL(18:0/22:6(4Z,7Z,10Z,13Z,16Z,19Z)/18:0/22:5(7Z,10Z,13Z,16Z,19Z)) (SMP0651555)

Organism: Rattus norvegicus
Category: Metabolite Pathway / Metabolic

Description
Cardiolipin (CL) is an important component of the inner mitochondrial membrane where it constitutes about 20% of the total lipid composition. It is essential for the optimal function of numerous enzymes that are involved in mitochondrial energy metabolism (Wikipedia). Cardiolipin biosynthesis occurs mainly in the mitochondria, but there also exists an alternative synthesis route for CDP-diacylglycerol that takes place in the endoplasmic reticulum. This second route may supplement this pathway. All membrane-localized enzymes are coloured dark green in the image. First, dihydroxyacetone phosphate (or glycerone phosphate) from glycolysis is used by the cytosolic enzyme glycerol-3-phosphate dehydrogenase [NAD(+)] to synthesize sn-glycerol 3-phosphate. Second, the mitochondrial outer membrane enzyme glycerol-3-phosphate acyltransferase esterifies an acyl-group to the sn-1 position of sn-glycerol 3-phosphate to form 1-acyl-sn-glycerol 3-phosphate (lysophosphatidic acid or LPA). Third, the enzyme 1-acyl-sn-glycerol-3-phosphate acyltransferase converts LPA into phosphatidic acid (PA or 1,2-diacyl-sn-glycerol 3-phosphate) by esterifying an acyl-group to the sn-2 position of the glycerol backbone. PA is then transferred to the inner mitochondrial membrane to continue cardiolipin synthesis. Fourth, magnesium-dependent phosphatidate cytidylyltransferase catalyzes the conversion of PA into CDP-diacylglycerol. Fifth, CDP-diacylglycerol--glycerol-3-phosphate 3-phosphatidyltransferase synthesizes phosphatidylglycerophosphate (PGP). Sixth, phosphatidylglycerophosphatase and protein-tyrosine phosphatase dephosphorylates PGP to form phosphatidylglycerol (PG). Last, cardiolipin synthase catalyzes the synthesis of cardiolipin by transferring a phosphatidyl group from a second CDP-diacylglycerol to PG. It requires a divalent metal cation cofactor.

References
PMID 15057822, PMID 22673903, PMID 15489334, PMID 15632090